SRR9206269.asm1 (Gibbons-Lab/2021_microbiome_course_data): Valine, leucine and isoleucine degradation
Organism: an organism or community that the file does not name
6 reactions and 3 genes.
The model file names no subsystems; reactions are grouped by the subsystem or pathway that their identifiers have in BiGG, VMH, KEGG or MetaCyc, so a group may be only a fragment of its pathway.

1. 2 Methylprop 2 enoyl CoA  2 Methylbut 2 enoyl CoA, EC 4.2.1.17
   Trans-2-Methylbut-2-enoyl-CoA + H2O => (S)-3-Hydroxy-2-methylbutyryl-CoA  (cytosol)

2. 3 hydroxyacyl CoA dehydrogenase  2 Methylacetoacetyl CoA, EC 1.1.1.178, 1.1.1.35
   (S)-3-Hydroxy-2-methylbutyryl-CoA + NAD+ <=> 2-Methyl-3-acetoacetyl-CoA + H+ + NADH  (cytosol)
   Genes: k141_58_57

3. 2-Methylacetyl-CoA thiolase, EC 2.3.1.16, 2.3.1.9
   2-Methyl-3-acetoacetyl-CoA + CoA => Acetyl-CoA + Propanoyl-CoA  (cytosol)

4. 2-oxoisovalerate dehydrogenase (acylating; 4-methyl-2-oxopentaoate), EC 1.2.1.25
   4-Methyl-2-oxopentanoate + CoA + NAD+ <=> CO2 + Isovaleryl-CoA + NADH  (cytosol)
   Genes: k141_10_1 or k141_71_172

5. 2-oxoisovalerate dehydrogenase (acylating; 3-methyl-2-oxobutanoate), EC 1.2.1.25
   3-Methyl-2-oxobutanoate + CoA + NAD+ => CO2 + Isobutyryl-CoA + NADH  (cytosol)
   Genes: k141_10_1 or k141_71_172

6. 2-oxoisovalerate dehydrogenase (acylating; 3-methyl-2-oxopentanoate), EC 1.2.1.25
   (S)-3-Methyl-2-oxopentanoate + CoA + NAD+ => 2-Methylbutanoyl-CoA + CO2 + NADH  (cytosol)
   Genes: k141_10_1 or k141_71_172